One subsystem of DHQTi (BioSystemsUM/BioISO), a genome-scale metabolic model of Escherichia coli str. K-12 substr. MG1655: 15 reactions and 15 genes.

1. homoserine O-succinyltransferase, EC 2.3.1.46
   L-Homoserine + Succinyl-CoA → CoA + O-Succinyl-L-homoserine  (cytoplasm)
   Genes: metA [b4013]

2. O-succinylhomoserine lyase (L-cysteine), EC 4.2.99.9
   L-Cysteine + O-Succinyl-L-homoserine → L-Cystathionine + H+ + Succinate  (cytoplasm)
   Genes: metB [b3939]

3. cystathionine b-lyase, EC 4.4.1.8
   L-Cystathionine + H2O → L-Homocysteine + Ammonium + Pyruvate  (cytoplasm)
   Genes: malY [b1622] or metC [b3008]

4. homocysteine S-methyltransferase, EC 2.1.1.10
   S-Adenosyl-L-methionine + L-Homocysteine → S-Adenosyl-L-homocysteine + H+ + L-Methionine  (cytoplasm)
   Genes: mmuM [b0261]

5. S-adenosylhomocysteine nucleosidase, EC 3.2.2.9
   S-Adenosyl-L-homocysteine + H2O → Adenine + S-Ribosyl-L-homocysteine  (cytoplasm)
   Genes: mtn [b0159]

6. S-ribosylhomocysteine cleavage enzyme, EC 4.4.1.21
   S-Ribosyl-L-homocysteine → 4,5-dihydroxy-2,3-pentanedione + L-Homocysteine  (cytoplasm)
   Genes: luxS [b2687]

7. 4,5-dihydroxy-2,3-pentanedione cyclization (spontaneous)
   4,5-dihydroxy-2,3-pentanedione → (2R,4S)-2-methyl-2,4-dihydroxydihydrofuran-3-one  (cytoplasm)
   Genes: none (spontaneous)

8. (2R,4S)-2-methyl-2,3,3,4-tetrahydroxytetrahydrofuran synthesis (spontaneous)
   H2O + (2R,4S)-2-methyl-2,4-dihydroxydihydrofuran-3-one → (2R,4S)-2-methyl-2,3,3,4-tetrahydroxytetrahydrofuran  (cytoplasm)
   Genes: none (spontaneous)

9. Homocysteine Methyltransferase, EC 2.1.1.10
   L-Homocysteine + S-Methyl-L-methionine → H+ + 2 L-Methionine  (cytoplasm)
   Genes: mmuM [b0261]

10. methionine adenosyltransferase, EC 2.5.1.6
   ATP + H2O + L-Methionine → S-Adenosyl-L-methionine + Phosphate + Diphosphate  (cytoplasm)
   Genes: metK [b2942]

11. methionine oxidation (spontaneous)
   Hydrogen peroxide + L-Methionine → H2O + L-Methionine Sulfoxide  (cytoplasm)
   Genes: none (spontaneous)

12. L-methionine-S-oxide reductase, EC 1.8.4.5
   L-Methionine Sulfoxide + Reduced thioredoxin → H2O + L-Methionine + Oxidized thioredoxin  (cytoplasm)
   Genes: (msrA [b4219] and trxC [b2582]) or (msrA [b4219] and trxA [b3781]) or (bisC [b3551] and trxC [b2582]) or (bisC [b3551] and trxA [b3781])

13. methionine oxidation 2 (spontaneous)
   Hydrogen peroxide + L-Methionine → H2O + L-methionine-R-sulfoxide  (cytoplasm)
   Genes: none (spontaneous)

14. L-methionine-R-sulfoxide reductase, EC 1.8.4.14
   L-methionine-R-sulfoxide + Reduced thioredoxin → H2O + L-Methionine + Oxidized thioredoxin  (cytoplasm)
   Genes: (msrB [b1778] and trxC [b2582]) or (msrB [b1778] and trxA [b3781])

15. methionine synthase, EC 2.1.1.13
   5-Methyltetrahydrofolate + L-Homocysteine → H+ + L-Methionine + 5,6,7,8-Tetrahydrofolate  (cytoplasm)
   Genes: metH [b4019] or metE [b3829]

Genes: mtn, malY, metC, mmuM, metA, metK, metH, metE, msrA, trxC, trxA, bisC, msrB, luxS, metB

Subsystem: Methionine Metabolism